Glycolysis/gluconeogenesis in Bacteroides ureolyticus DSM 20703
Subsystem of AGORA 1.03 Bacteroides ureolyticus DSM 20703, a genome-scale metabolic model of Bacteroides ureolyticus DSM 20703. It holds 14 reactions and 13 genes.

1. Enolase, EC 4.2.1.11
   D-Glycerate 2-phosphate <=> H2O + Phosphoenolpyruvate  (cytosol)
   Genes: 1121102.3.peg.1763

2. Pyruvate Kinase, EC 2.7.1.40
   ADP + H+ + Phosphoenolpyruvate => ATP + pyruvate  (cytosol)
   Genes: g.29563.CDS.1216

3. Fructose-Bisphosphate Aldolase, EC 4.1.2.13
   D-Fructose 1,6-bisphosphate <=> Dihydroxyacetone phosphate + Glyceraldehyde 3-phosphate  (cytosol)
   Genes: 1121102.3.peg.1189

4. Triose-Phosphate Isomerase, EC 5.3.1.1
   Dihydroxyacetone phosphate <=> Glyceraldehyde 3-phosphate  (cytosol)
   Genes: 1121102.3.peg.1363

5. Glyceraldehyde-3-Phosphate Dehydrogenase, EC 1.2.1.12, 1.2.1.59
   Glyceraldehyde 3-phosphate + NAD+ + phosphate <=> 3-Phospho-D-glyceroyl phosphate + H+ + NADH  (cytosol)
   Genes: 1121102.3.peg.1365

6. Diphosphoglyceromutase, EC 5.4.2.4
   3-Phospho-D-glyceroyl phosphate <=> 2,3-bisphosphonato-D-glycerate(5-) + H+  (cytosol)
   Genes: g.29563.CDS.155 or g.29563.CDS.923

7. Phosphoglycerate Kinase, EC 2.7.2.3
   3-Phospho-D-glycerate + ATP <=> 3-Phospho-D-glyceroyl phosphate + ADP  (cytosol)
   Genes: 1121102.3.peg.1364

8. Fructose-Bisphosphatase, EC 3.1.3.11
   D-Fructose 1,6-bisphosphate + H2O => D-Fructose 6-phosphate + phosphate  (cytosol)
   Genes: 1121102.3.peg.847

9. beta-D-Glucose 6-phosphate ketol-isomerase, EC 5.3.1.9
   beta-D-glucose 6-phosphate <=> D-Fructose 6-phosphate  (cytosol)
   Genes: g.29563.CDS.1443

10. Glucose-6-Phosphate Isomerase, EC 5.3.1.9
   D-Glucose 6-phosphate <=> D-Fructose 6-phosphate  (cytosol)
   Genes: 1121102.3.peg.1180

11. Phosphoenolpyruvate Carboxykinase (GTP)
   GTP + Oxaloacetate => CO2 + GDP + Phosphoenolpyruvate  (cytosol)
   Genes: g.29563.CDS.582

12. Phosphoglycerate Mutase, EC 5.4.2.1, 5.4.2.11, 5.4.2.12
   D-Glycerate 2-phosphate <=> 3-Phospho-D-glycerate  (cytosol)
   Genes: 1121102.3.peg.49

13. Phosphoglucomutase, EC 5.4.2.2, 5.4.2.5, 5.4.2.8
   D-Glucose 1-phosphate <=> D-Glucose 6-phosphate  (cytosol)
   Genes: g.29563.CDS.155

14. alpha-D-Glucose 6-phosphate ketol-isomerase, EC 5.1.3.15, 5.3.1.9
   D-Glucose 6-phosphate <=> beta-D-glucose 6-phosphate  (cytosol)
   Genes: g.29563.CDS.1443

Genes: g.29563.CDS.155, g.29563.CDS.923, 1121102.3.peg.1763, 1121102.3.peg.1189, 1121102.3.peg.847, g.29563.CDS.1443, 1121102.3.peg.1365, g.29563.CDS.582, 1121102.3.peg.1180, 1121102.3.peg.1364, 1121102.3.peg.49, g.29563.CDS.1216, 1121102.3.peg.1363